A KEGG organism pathway
Organism: Sphingobacterium sp. CZ-2 (Prokaryotes > Bacteria > Bacteroidota > Sphingobacterium)
The steps and any description are KEGG's general ones. This genome's genes are matched to them by orthology.

## Reaction sequence 1
1. Pyruvate => (S)-2-Acetolactate. (S)-2-Acetolactate + CO2 <=> 2 Pyruvate (R00226, EC 2.2.1.6). Catalysed by acetolactate synthase I/II/III large subunit: ilvB (E3D81_02175); acetolactate synthase I/III small subunit: ilvN (E3D81_02180).
2. (S)-2-Acetolactate <=> 3-Hydroxy-3-methyl-2-oxobutanoic acid (R05071, EC 1.1.1.86). Catalysed by ketol-acid reductoisomerase: ilvC (E3D81_02190).
3. 3-Hydroxy-3-methyl-2-oxobutanoic acid => (R)-2,3-Dihydroxy-3-methylbutanoate. (R)-2,3-Dihydroxy-3-methylbutanoate + NADP+ <=> 3-Hydroxy-3-methyl-2-oxobutanoic acid + NADPH + H+ (R04440, EC 1.1.1.86). Catalysed by ketol-acid reductoisomerase: ilvC.
Alternative to steps 2-3: (S)-2-Acetolactate => (R)-2,3-Dihydroxy-3-methylbutanoate. (R)-2,3-Dihydroxy-3-methylbutanoate + NADP+ <=> (S)-2-Acetolactate + NADPH + H+ (R04439, EC 1.1.1.86). Catalysed by ketol-acid reductoisomerase: ilvC.
4. (R)-2,3-Dihydroxy-3-methylbutanoate => 3-Methyl-2-oxobutanoic acid. (R)-2,3-Dihydroxy-3-methylbutanoate <=> 3-Methyl-2-oxobutanoic acid + H2O (R04441, EC 4.2.1.9). Catalysed by dihydroxy-acid dehydratase: ilvD (E3D81_02170).
5. 3-Methyl-2-oxobutanoic acid <=> L-Valine. L-Valine + 2-Oxoglutarate <=> 3-Methyl-2-oxobutanoic acid + L-Glutamate (R01214, EC 2.6.1.42). Catalysed by branched-chain amino acid aminotransferase: E3D81_02165, E3D81_03120, E3D81_08600.
6. New starting compound: 2-Oxobutanoate => (S)-2-Aceto-2-hydroxybutanoate. Pyruvate + 2-Oxobutanoate <=> (S)-2-Aceto-2-hydroxybutanoate + CO2 (R08648, EC 2.2.1.6). Catalysed by acetolactate synthase I/II/III large subunit: ilvB; acetolactate synthase I/III small subunit: ilvN.
7. (S)-2-Aceto-2-hydroxybutanoate <=> (R)-3-Hydroxy-3-methyl-2-oxopentanoate (R05069, EC 1.1.1.86). Catalysed by ketol-acid reductoisomerase: ilvC.
8. (R)-3-Hydroxy-3-methyl-2-oxopentanoate => (R)-2,3-Dihydroxy-3-methylpentanoate. (R)-2,3-Dihydroxy-3-methylpentanoate + NADP+ <=> (R)-3-Hydroxy-3-methyl-2-oxopentanoate + NADPH + H+ (R05068, EC 1.1.1.86). Catalysed by ketol-acid reductoisomerase: ilvC.
9. (R)-2,3-Dihydroxy-3-methylpentanoate => (S)-3-Methyl-2-oxopentanoic acid. (R)-2,3-Dihydroxy-3-methylpentanoate <=> (S)-3-Methyl-2-oxopentanoic acid + H2O (R05070, EC 4.2.1.9). Catalysed by dihydroxy-acid dehydratase: ilvD.
10. (S)-3-Methyl-2-oxopentanoic acid <=> L-Isoleucine. L-Isoleucine + 2-Oxoglutarate <=> (S)-3-Methyl-2-oxopentanoic acid + L-Glutamate (R02199, EC 2.6.1.42). Catalysed by branched-chain amino acid aminotransferase: E3D81_02165, E3D81_03120, E3D81_08600.

## Reaction sequence 2
1. L-Aspartate => 4-Phospho-L-aspartate. ATP + L-Aspartate <=> ADP + 4-Phospho-L-aspartate (R00480, EC 2.7.2.4). Catalysed by aspartate kinase: E3D81_03460, E3D81_13285; bifunctional aspartokinase / homoserine dehydrogenase 1: thrA (E3D81_09910).
2. 4-Phospho-L-aspartate => L-Aspartate 4-semialdehyde. L-Aspartate 4-semialdehyde + Orthophosphate + NADP+ <=> 4-Phospho-L-aspartate + NADPH + H+ (R02291, EC 1.2.1.11). Catalysed by aspartate-semialdehyde dehydrogenase: E3D81_01185.
3. L-Aspartate 4-semialdehyde => (2S,4S)-4-Hydroxy-2,3,4,5-tetrahydrodipicolinate. L-Aspartate 4-semialdehyde + Pyruvate <=> (2S,4S)-4-Hydroxy-2,3,4,5-tetrahydrodipicolinate + H2O (R10147, EC 4.3.3.7). Catalysed by 4-hydroxy-tetrahydrodipicolinate synthase: E3D81_06275.
4. (2S,4S)-4-Hydroxy-2,3,4,5-tetrahydrodipicolinate => 2,3,4,5-Tetrahydrodipicolinate. 2,3,4,5-Tetrahydrodipicolinate + NAD+ + H2O <=> (2S,4S)-4-Hydroxy-2,3,4,5-tetrahydrodipicolinate + NADH + H+ (R04198, EC 1.17.1.8). Catalysed by 4-hydroxy-tetrahydrodipicolinate reductase: dapB (E3D81_01410). Alternatively: 2,3,4,5-Tetrahydrodipicolinate + NADP+ + H2O <=> (2S,4S)-4-Hydroxy-2,3,4,5-tetrahydrodipicolinate + NADPH + H+ (R04199, EC 1.17.1.8). Catalysed by 4-hydroxy-tetrahydrodipicolinate reductase: dapB.
5. 2,3,4,5-Tetrahydrodipicolinate => LL-2,6-Diaminoheptanedioate. LL-2,6-Diaminoheptanedioate + 2-Oxoglutarate <=> 2,3,4,5-Tetrahydrodipicolinate + L-Glutamate + H2O (R07613, EC 2.6.1.83). Catalysed by LL-diaminopimelate aminotransferase: E3D81_13155.
6. LL-2,6-Diaminoheptanedioate <=> meso-2,6-Diaminoheptanedioate (R02735, EC 5.1.1.7). Catalysed by diaminopimelate epimerase: E3D81_01480.
7. meso-2,6-Diaminoheptanedioate => L-Lysine. meso-2,6-Diaminoheptanedioate <=> L-Lysine + CO2 (R00451, EC 4.1.1.20). Catalysed by diaminopimelate decarboxylase: lysA (E3D81_03465).

## Reaction sequence 3
1. 5-Phospho-alpha-D-ribose 1-diphosphate => 1-(5-Phospho-D-ribosyl)-ATP. 1-(5-Phospho-D-ribosyl)-ATP + Diphosphate <=> ATP + 5-Phospho-alpha-D-ribose 1-diphosphate (R01071, EC 2.4.2.17). Catalysed by ATP phosphoribosyltransferase: E3D81_12175.
2. 1-(5-Phospho-D-ribosyl)-ATP => Phosphoribosyl-AMP. 1-(5-Phospho-D-ribosyl)-ATP + H2O <=> Phosphoribosyl-AMP + Diphosphate (R04035, EC 3.6.1.31). Catalysed by phosphoribosyl-AMP cyclohydrolase / phosphoribosyl-ATP pyrophosphohydrolase: E3D81_01765.
3. Phosphoribosyl-AMP => 5-(5-Phospho-D-ribosylaminoformimino)-1-(5-phosphoribosyl)-imidazole-4-carboxamide. Phosphoribosyl-AMP + H2O <=> 5-(5-Phospho-D-ribosylaminoformimino)-1-(5-phosphoribosyl)-imidazole-4-carboxamide (R04037, EC 3.5.4.19). Catalysed by phosphoribosyl-AMP cyclohydrolase / phosphoribosyl-ATP pyrophosphohydrolase: E3D81_01765.
4. 5-(5-Phospho-D-ribosylaminoformimino)-1-(5-phosphoribosyl)-imidazole-4-carboxamide <=> N-(5'-Phospho-D-1'-ribulosylformimino)-5-amino-1-(5''-phospho-D-ribosyl)-4-imidazolecarboxamide (R04640, EC 5.3.1.16). Catalysed by phosphoribosylformimino-5-aminoimidazole carboxamide ribotide isomerase: E3D81_01755.
5. N-(5'-Phospho-D-1'-ribulosylformimino)-5-amino-1-(5''-phospho-D-ribosyl)-4-imidazolecarboxamide => D-erythro-1-(Imidazol-4-yl)glycerol 3-phosphate. N-(5'-Phospho-D-1'-ribulosylformimino)-5-amino-1-(5''-phospho-D-ribosyl)-4-imidazolecarboxamide + L-Glutamine <=> D-erythro-1-(Imidazol-4-yl)glycerol 3-phosphate + 1-(5'-Phosphoribosyl)-5-amino-4-imidazolecarboxamide + L-Glutamate (R04558, EC 4.3.2.10). Catalysed by imidazole glycerol-phosphate synthase subunit HisF: hisF (E3D81_01760), hisF (E3D81_16000); imidazole glycerol-phosphate synthase subunit HisH: hisH (E3D81_01750), hisH (E3D81_16005).
6. D-erythro-1-(Imidazol-4-yl)glycerol 3-phosphate => 3-(Imidazol-4-yl)-2-oxopropyl phosphate. D-erythro-1-(Imidazol-4-yl)glycerol 3-phosphate <=> 3-(Imidazol-4-yl)-2-oxopropyl phosphate + H2O (R03457, EC 4.2.1.19). Catalysed by imidazoleglycerol-phosphate dehydratase / histidinol-phosphatase: hisB (E3D81_01745).
7. 3-(Imidazol-4-yl)-2-oxopropyl phosphate => L-Histidinol phosphate. L-Histidinol phosphate + 2-Oxoglutarate <=> 3-(Imidazol-4-yl)-2-oxopropyl phosphate + L-Glutamate (R03243, EC 2.6.1.9). Catalysed by histidinol-phosphate aminotransferase: hisC (E3D81_01740).
8. L-Histidinol phosphate => L-Histidinol. L-Histidinol phosphate + H2O <=> L-Histidinol + Orthophosphate (R03013, EC 3.1.3.15). Catalysed by imidazoleglycerol-phosphate dehydratase / histidinol-phosphatase: hisB.
9. L-Histidinol => L-Histidinal. L-Histidinol + NAD+ <=> L-Histidinal + NADH + H+ (R03012, EC 1.1.1.23). Catalysed by histidinol dehydrogenase: hisD (E3D81_12170).
10. L-Histidinal => L-Histidine. L-Histidinal + H2O + NAD+ <=> L-Histidine + NADH + H+ (R01163, EC 1.1.1.23). Catalysed by histidinol dehydrogenase: hisD.

## Reaction sequence 4
1. Chorismate => Anthranilate. Chorismate + Ammonia <=> Anthranilate + Pyruvate + H2O (R00985, EC 4.1.3.27). Catalysed by anthranilate synthase component I: E3D81_14910; anthranilate synthase component II: E3D81_14915. Alternatively: Chorismate + L-Glutamine <=> Anthranilate + Pyruvate + L-Glutamate (R00986, EC 4.1.3.27). Catalysed by anthranilate synthase component I: E3D81_14910; anthranilate synthase component II: E3D81_14915.
2. Anthranilate => N-(5-Phospho-D-ribosyl)anthranilate. N-(5-Phospho-D-ribosyl)anthranilate + Diphosphate <=> Anthranilate + 5-Phospho-alpha-D-ribose 1-diphosphate (R01073, EC 2.4.2.18). Catalysed by anthranilate phosphoribosyltransferase: trpD (E3D81_08870).
3. N-(5-Phospho-D-ribosyl)anthranilate <=> 1-(2-Carboxyphenylamino)-1-deoxy-D-ribulose 5-phosphate (R03509, EC 5.3.1.24). Catalysed by phosphoribosylanthranilate isomerase: E3D81_08865.
4. 1-(2-Carboxyphenylamino)-1-deoxy-D-ribulose 5-phosphate => Indoleglycerol phosphate. 1-(2-Carboxyphenylamino)-1-deoxy-D-ribulose 5-phosphate <=> Indoleglycerol phosphate + CO2 + H2O (R03508, EC 4.1.1.48). Catalysed by indole-3-glycerol phosphate synthase: trpC (E3D81_14920).
5. Indoleglycerol phosphate => L-Tryptophan. L-Serine + Indoleglycerol phosphate <=> L-Tryptophan + D-Glyceraldehyde 3-phosphate + H2O (R02722, EC 4.2.1.20). Catalysed by tryptophan synthase alpha chain: E3D81_08855; tryptophan synthase beta chain: trpB (E3D81_08860).

## Reaction sequence 5
1. Glycerone phosphate <=> D-Glyceraldehyde 3-phosphate. D-Glyceraldehyde 3-phosphate <=> Glycerone phosphate (R01015, EC 5.3.1.1). Catalysed by triosephosphate isomerase (TIM): E3D81_04915.
2. D-Glyceraldehyde 3-phosphate <=> 3-Phospho-D-glyceroyl phosphate. D-Glyceraldehyde 3-phosphate + Orthophosphate + NAD+ <=> 3-Phospho-D-glyceroyl phosphate + NADH + H+ (R01061, EC 1.2.1.12). Catalysed by glyceraldehyde 3-phosphate dehydrogenase (phosphorylating): gap (E3D81_06180), gap (E3D81_06735), E3D81_15360.
3. 3-Phospho-D-glyceroyl phosphate <=> 3-Phospho-D-glycerate. ATP + 3-Phospho-D-glycerate <=> ADP + 3-Phospho-D-glyceroyl phosphate (R01512, EC 2.7.2.3). Catalysed by phosphoglycerate kinase: E3D81_07490.
4. 3-Phospho-D-glycerate <=> 2-Phospho-D-glycerate. 2-Phospho-D-glycerate <=> 3-Phospho-D-glycerate (R01518, EC 5.4.2.12). Catalysed by 2,3-bisphosphoglycerate-independent phosphoglycerate mutase: E3D81_12970.
5. 2-Phospho-D-glycerate <=> Phosphoenolpyruvate. 2-Phospho-D-glycerate <=> Phosphoenolpyruvate + H2O (R00658, EC 4.2.1.11). Catalysed by enolase 1/2/3: E3D81_11120.
6. Phosphoenolpyruvate => Pyruvate. ATP + Pyruvate <=> ADP + Phosphoenolpyruvate (R00200, EC 2.7.1.40). Catalysed by pyruvate kinase: pyk (E3D81_02810).

## Reaction sequence 6
1. L-Aspartate => 4-Phospho-L-aspartate. Reaction R00480 (E3D81_03460, E3D81_13285, thrA), as in step 1 of reaction sequence 2.
2. 4-Phospho-L-aspartate => L-Aspartate 4-semialdehyde. Reaction R02291 (E3D81_01185), as in step 2 of reaction sequence 2.
3. L-Aspartate 4-semialdehyde => L-Homoserine. L-Homoserine + NAD+ <=> L-Aspartate 4-semialdehyde + NADH + H+ (R01773, EC 1.1.1.3). Catalysed by homoserine dehydrogenase: E3D81_06295; bifunctional aspartokinase / homoserine dehydrogenase 1: thrA. Alternatively: L-Homoserine + NADP+ <=> L-Aspartate 4-semialdehyde + NADPH + H+ (R01775, EC 1.1.1.3). Catalysed by homoserine dehydrogenase: E3D81_06295; bifunctional aspartokinase / homoserine dehydrogenase 1: thrA.
4. L-Homoserine => O-Phospho-L-homoserine. ATP + L-Homoserine <=> ADP + O-Phospho-L-homoserine (R01771, EC 2.7.1.39). Catalysed by homoserine kinase: E3D81_09915.
5. O-Phospho-L-homoserine => L-Threonine. O-Phospho-L-homoserine + H2O <=> L-Threonine + Orthophosphate (R01466, EC 4.2.3.1). Catalysed by threonine synthase: thrC (E3D81_09920).

## Reaction sequence 7
1. D-Fructose 6-phosphate + D-Glyceraldehyde 3-phosphate <=> D-Erythrose 4-phosphate + D-Xylulose 5-phosphate (R01067, EC 2.2.1.1). Catalysed by transketolase: E3D81_09965, E3D81_09970.
2. D-Erythrose 4-phosphate + D-Fructose 6-phosphate <=> Sedoheptulose 7-phosphate + D-Glyceraldehyde 3-phosphate. Sedoheptulose 7-phosphate + D-Glyceraldehyde 3-phosphate <=> D-Erythrose 4-phosphate + D-Fructose 6-phosphate (R08575, EC 2.2.1.2). Catalysed by transaldolase: fsa (E3D81_11830).
3. Sedoheptulose 7-phosphate + D-Glyceraldehyde 3-phosphate <=> D-Ribose 5-phosphate + D-Xylulose 5-phosphate (R01641, EC 2.2.1.1). Catalysed by transketolase: E3D81_09965, E3D81_09970.
4. D-Xylulose 5-phosphate <=> D-Ribulose 5-phosphate. D-Ribulose 5-phosphate <=> D-Xylulose 5-phosphate (R01529, EC 5.1.3.1). Catalysed by ribulose-phosphate 3-epimerase: E3D81_05610.
5. D-Ribulose 5-phosphate <=> D-Ribose 5-phosphate. D-Ribose 5-phosphate <=> D-Ribulose 5-phosphate (R01056, EC 5.3.1.6). Catalysed by ribose 5-phosphate isomerase B: rpiB (E3D81_09135).

## Reaction sequence 8
1. Oxaloacetate + Acetyl-CoA => Citrate. Citrate + CoA <=> Acetyl-CoA + H2O + Oxaloacetate (R00351, EC 2.3.3.1, 2.3.3.5). Catalysed by citrate synthase: E3D81_02050; 2-methylcitrate synthase: prpC (E3D81_13880).
2. Citrate => Isocitrate. Citrate <=> cis-Aconitate + H2O (R01325, EC 4.2.1.3). Catalysed by aconitate hydratase A / 2-methylisocitrate dehydratase: E3D81_05605. Then: Isocitrate <=> cis-Aconitate + H2O (R01900, EC 4.2.1.3). Catalysed by aconitate hydratase A / 2-methylisocitrate dehydratase: E3D81_05605. Alternatively: Citrate <=> Isocitrate (R01324, EC 4.2.1.3). Catalysed by aconitate hydratase A / 2-methylisocitrate dehydratase: E3D81_05605.
3. Isocitrate => 2-Oxoglutarate. Isocitrate + NADP+ <=> Oxalosuccinate + NADPH + H+ (R01899, EC 1.1.1.42). Catalysed by isocitrate dehydrogenase: E3D81_04215, E3D81_04870. Then: Oxalosuccinate <=> 2-Oxoglutarate + CO2 (R00268, EC 1.1.1.42). Catalysed by isocitrate dehydrogenase: E3D81_04215, E3D81_04870. Alternatively: Isocitrate + NADP+ <=> 2-Oxoglutarate + CO2 + NADPH + H+ (R00267, EC 1.1.1.42). Catalysed by isocitrate dehydrogenase: E3D81_04215, E3D81_04870.

## Reaction sequence 9
1. L-Glutamate => L-Glutamyl 5-phosphate. ATP + L-Glutamate <=> ADP + L-Glutamyl 5-phosphate (R00239, EC 2.7.2.11). Catalysed by glutamate 5-kinase: proB (E3D81_01515).
2. L-Glutamyl 5-phosphate => L-Glutamate 5-semialdehyde. L-Glutamate 5-semialdehyde + Orthophosphate + NADP+ <=> L-Glutamyl 5-phosphate + NADPH + H+ (R03313, EC 1.2.1.41). Catalysed by glutamate-5-semialdehyde dehydrogenase: E3D81_01520.
3. L-Glutamate 5-semialdehyde => (S)-1-Pyrroline-5-carboxylate. L-Glutamate 5-semialdehyde <=> (S)-1-Pyrroline-5-carboxylate + H2O (R03314). Non-enzymatic.
4. (S)-1-Pyrroline-5-carboxylate => L-Proline. L-Proline + NADP+ <=> (S)-1-Pyrroline-5-carboxylate + NADPH + H+ (R01251, EC 1.5.1.2). Catalysed by pyrroline-5-carboxylate reductase: proC (E3D81_02600).

## Reaction sequence 10
1. L-Serine => O-Acetyl-L-serine. L-Serine + Acetyl-CoA <=> O-Acetyl-L-serine + CoA (R00586, EC 2.3.1.30). Catalysed by serine O-acetyltransferase: E3D81_03200, E3D81_07935.
2. O-Acetyl-L-serine + Hydrogen sulfide => L-Cysteine. O-Acetyl-L-serine + Hydrogen sulfide <=> L-Cysteine + Acetate (R00897, EC 2.5.1.47). Catalysed by cysteine synthase: E3D81_11760.

## Reaction sequence 11
1. L-Serine + L-Homocysteine => L-Cystathionine. L-Serine + L-Homocysteine <=> L-Cystathionine + H2O (R01290, EC 4.2.1.22). Catalysed by cystathionine beta-synthase: E3D81_04295, E3D81_11165.
2. L-Cystathionine => L-Cysteine. L-Cystathionine + H2O <=> L-Cysteine + Ammonia + 2-Oxobutanoate (R01001, EC 4.4.1.1). Catalysed by cystathionine gamma-lyase: E3D81_11270.

## Reaction sequence 12 (genes listed for only part of it)
1. L-Aspartate => 4-Phospho-L-aspartate. Reaction R00480 (E3D81_03460, E3D81_13285, thrA), as in step 1 of reaction sequence 2.
2. 4-Phospho-L-aspartate => L-Aspartate 4-semialdehyde. Reaction R02291 (E3D81_01185), as in step 2 of reaction sequence 2.
3. L-Aspartate 4-semialdehyde => (2S,4S)-4-Hydroxy-2,3,4,5-tetrahydrodipicolinate. Reaction R10147 (E3D81_06275), as in step 3 of reaction sequence 2.
4. (2S,4S)-4-Hydroxy-2,3,4,5-tetrahydrodipicolinate => 2,3,4,5-Tetrahydrodipicolinate. Reaction R04198 (dapB), as in step 4 of reaction sequence 2. Alternatively: Reaction R04199 (dapB), as in step 4 of reaction sequence 2.
5. 2,3,4,5-Tetrahydrodipicolinate => N-Succinyl-2-L-amino-6-oxoheptanedioate. Succinyl-CoA + 2,3,4,5-Tetrahydrodipicolinate + H2O <=> CoA + N-Succinyl-2-L-amino-6-oxoheptanedioate (R04365, EC 2.3.1.117). Catalysed by 2,3,4,5-tetrahydropyridine-2,6-dicarboxylate N-succinyltransferase: E3D81_08300.
6. N-Succinyl-2-L-amino-6-oxoheptanedioate => N-Succinyl-LL-2,6-diaminoheptanedioate. N-Succinyl-LL-2,6-diaminoheptanedioate + 2-Oxoglutarate <=> N-Succinyl-2-L-amino-6-oxoheptanedioate + L-Glutamate (R04475, EC 2.6.1.17). Catalysed by acetylornithine/N-succinyldiaminopimelate aminotransferase: E3D81_02615.
7. N-Succinyl-LL-2,6-diaminoheptanedioate => LL-2,6-Diaminoheptanedioate. Reaction R02734. No gene is listed for this step.
8. LL-2,6-Diaminoheptanedioate => meso-2,6-Diaminoheptanedioate. Reaction R02735 (E3D81_01480), as in step 6 of reaction sequence 2.
9. meso-2,6-Diaminoheptanedioate => L-Lysine. Reaction R00451 (lysA), as in step 7 of reaction sequence 2.

## Reaction sequence 13 (genes listed for only part of it)
1. L-Aspartate => 4-Phospho-L-aspartate. Reaction R00480 (E3D81_03460, E3D81_13285, thrA), as in step 1 of reaction sequence 2.
2. 4-Phospho-L-aspartate => L-Aspartate 4-semialdehyde. Reaction R02291 (E3D81_01185), as in step 2 of reaction sequence 2.
3. L-Aspartate 4-semialdehyde => L-Homoserine. Reaction R01773 (E3D81_06295, thrA), as in step 3 of reaction sequence 6. Alternatively: Reaction R01775 (E3D81_06295, thrA), as in step 3 of reaction sequence 6.
4. L-Homoserine => O-Succinyl-L-homoserine. Succinyl-CoA + L-Homoserine <=> CoA + O-Succinyl-L-homoserine (R01777, EC 2.3.1.46). Catalysed by homoserine O-acetyltransferase/O-succinyltransferase: metX (E3D81_06290).
5. O-Succinyl-L-homoserine => L-Cystathionine. Reaction R03260. No gene is listed for this step.
6. From the product of step 3: L-Homoserine => O-Phospho-L-homoserine. Reaction R01771 (E3D81_09915), as in step 4 of reaction sequence 6.
7. O-Phospho-L-homoserine => L-Cystathionine. Reaction R13363. No gene is listed for this step.
8. L-Cystathionine => L-Homocysteine. L-Cystathionine + H2O <=> L-Homocysteine + Ammonia + Pyruvate (R01286, EC 4.4.1.13). Catalysed by cysteine-S-conjugate beta-lyase: E3D81_15410.
9. L-Homocysteine => L-Methionine. 5-Methyltetrahydropteroyltri-L-glutamate + L-Homocysteine <=> Tetrahydropteroyltri-L-glutamate + L-Methionine (R04405, EC 2.1.1.14). Catalysed by 5-methyltetrahydropteroyltriglutamate--homocysteine methyltransferase: metE (E3D81_08840).

## Reaction sequence 14 (genes listed for only part of it)
1. L-Glutamate => N-Acetyl-L-glutamate. Reaction R00259. No gene is listed for this step.
2. N-Acetyl-L-glutamate => N-Acetyl-L-glutamate 5-phosphate. ATP + N-Acetyl-L-glutamate <=> ADP + N-Acetyl-L-glutamate 5-phosphate (R02649, EC 2.7.2.8). Catalysed by acetylglutamate kinase: argB (E3D81_02605).
3. N-Acetyl-L-glutamate 5-phosphate => N-Acetyl-L-glutamate 5-semialdehyde. N-Acetyl-L-glutamate 5-semialdehyde + Orthophosphate + NADP+ <=> N-Acetyl-L-glutamate 5-phosphate + NADPH + H+ (R03443, EC 1.2.1.38). Catalysed by N-acetyl-gamma-glutamyl-phosphate reductase: argC (E3D81_02405).
4. N-Acetyl-L-glutamate 5-semialdehyde => N-Acetylornithine. N-Acetylornithine + 2-Oxoglutarate <=> N-Acetyl-L-glutamate 5-semialdehyde + L-Glutamate (R02283, EC 2.6.1.11). Catalysed by acetylornithine/N-succinyldiaminopimelate aminotransferase: E3D81_02615.
5. N-Acetylornithine + Carbamoyl phosphate => N-Acetyl-L-citrulline. Reaction R07245. No gene is listed for this step.
6. N-Acetyl-L-citrulline => L-Citrulline. N-Acetyl-L-citrulline + H2O <=> Acetate + L-Citrulline (R09107, EC 3.5.1.16). Catalysed by acetylornithine deacetylase: E3D81_02595.
7. L-Citrulline + L-Aspartate => N-(L-Arginino)succinate. ATP + L-Citrulline + L-Aspartate <=> AMP + Diphosphate + N-(L-Arginino)succinate (R01954, EC 6.3.4.5). Catalysed by argininosuccinate synthase: argG (E3D81_02410).
8. N-(L-Arginino)succinate => L-Arginine + Fumarate. N-(L-Arginino)succinate <=> Fumarate + L-Arginine (R01086, EC 4.3.2.1). Catalysed by argininosuccinate lyase: argH (E3D81_02940).

## Reaction sequence 15 (genes listed for only part of it)
1. Phosphoenolpyruvate + D-Erythrose 4-phosphate => 2-Dehydro-3-deoxy-D-arabino-heptonate 7-phosphate. Reaction R01826. No gene is listed for this step.
2. 2-Dehydro-3-deoxy-D-arabino-heptonate 7-phosphate => 3-Dehydroquinate. 2-Dehydro-3-deoxy-D-arabino-heptonate 7-phosphate <=> 3-Dehydroquinate + Orthophosphate (R03083, EC 4.2.3.4). Catalysed by 3-dehydroquinate synthase: aroB (E3D81_05565).
3. 3-Dehydroquinate => 3-Dehydroshikimate. 3-Dehydroquinate <=> 3-Dehydroshikimate + H2O (R03084, EC 4.2.1.10). Catalysed by 3-dehydroquinate dehydratase II: aroQ (E3D81_07100).
4. 3-Dehydroshikimate => Shikimate. Reaction R02413. No gene is listed for this step.
5. Shikimate => Shikimate 3-phosphate. ATP + Shikimate <=> ADP + Shikimate 3-phosphate (R02412, EC 2.7.1.71). Catalysed by shikimate kinase: E3D81_07960.
6. Shikimate 3-phosphate => 5-O-(1-Carboxyvinyl)-3-phosphoshikimate. Phosphoenolpyruvate + Shikimate 3-phosphate <=> Orthophosphate + 5-O-(1-Carboxyvinyl)-3-phosphoshikimate (R03460, EC 2.5.1.19). Catalysed by 3-phosphoshikimate 1-carboxyvinyltransferase: aroA (E3D81_07235).
7. 5-O-(1-Carboxyvinyl)-3-phosphoshikimate => Chorismate. 5-O-(1-Carboxyvinyl)-3-phosphoshikimate <=> Chorismate + Orthophosphate (R01714, EC 4.2.3.5). Catalysed by chorismate synthase: aroC (E3D81_07240).

## Reaction sequence 16
1. Chorismate <=> Prephenate (R01715, EC 5.4.99.5). Catalysed by chorismate mutase: E3D81_07230.
2. Prephenate => Phenylpyruvate. Prephenate <=> Phenylpyruvate + H2O + CO2 (R01373, EC 4.2.1.51). Catalysed by prephenate dehydratase: E3D81_07225.
3. Phenylpyruvate => L-Phenylalanine. L-Phenylalanine + 2-Oxoglutarate <=> Phenylpyruvate + L-Glutamate (R00694, EC 2.6.1.1, 2.6.1.9). Catalysed by aspartate aminotransferase: E3D81_03565, E3D81_04245; histidinol-phosphate aminotransferase: hisC.

## Reaction sequence 17
1. Chorismate => Prephenate. Reaction R01715 (E3D81_07230), as in step 1 of reaction sequence 16.
2. Prephenate => 3-(4-Hydroxyphenyl)pyruvate. Prephenate + NAD+ <=> 3-(4-Hydroxyphenyl)pyruvate + CO2 + NADH + H+ (R01728, EC 1.3.1.12). Catalysed by prephenate dehydrogenase: E3D81_13150.
3. 3-(4-Hydroxyphenyl)pyruvate => L-Tyrosine. L-Tyrosine + 2-Oxoglutarate <=> 3-(4-Hydroxyphenyl)pyruvate + L-Glutamate (R00734, EC 2.6.1.1, 2.6.1.9). Catalysed by aspartate aminotransferase: E3D81_03565, E3D81_04245; histidinol-phosphate aminotransferase: hisC.

## Reaction sequence 18 (genes listed for only part of it)
1. Pyruvate => (R)-2-Methylmalate. Reaction R07399. No gene is listed for this step.
2. (R)-2-Methylmalate => 2-Methylmaleate. (R)-2-Methylmalate <=> 2-Methylmaleate + H2O (R03896, EC 4.2.1.35). Catalysed by 3-isopropylmalate/(R)-2-methylmalate dehydratase large subunit: leuC (E3D81_02195); 3-isopropylmalate/(R)-2-methylmalate dehydratase small subunit: leuD (E3D81_02200).
3. 2-Methylmaleate => D-erythro-3-Methylmalate. 2-Methylmaleate + H2O <=> D-erythro-3-Methylmalate (R03898, EC 4.2.1.35). Catalysed by 3-isopropylmalate/(R)-2-methylmalate dehydratase large subunit: leuC; 3-isopropylmalate/(R)-2-methylmalate dehydratase small subunit: leuD.
4. D-erythro-3-Methylmalate => 2-Oxobutanoate. 2-Oxobutanoate + CO2 + NADH + H+ <=> D-erythro-3-Methylmalate + NAD+ (R00994, EC 1.1.1.85). Catalysed by 3-isopropylmalate dehydrogenase: leuB (E3D81_02210).

## Reaction sequence 19 (genes listed for only part of it)
1. 3-Phospho-D-glycerate <=> 3-Phosphonooxypyruvate. 3-Phospho-D-glycerate + NAD+ <=> 3-Phosphonooxypyruvate + NADH + H+ (R01513, EC 1.1.1.95). Catalysed by D-3-phosphoglycerate dehydrogenase / 2-oxoglutarate reductase: E3D81_03455, E3D81_08560, E3D81_10975, E3D81_14990.
2. 3-Phosphonooxypyruvate <=> O-Phospho-L-serine. O-Phospho-L-serine + 2-Oxoglutarate <=> 3-Phosphonooxypyruvate + L-Glutamate (R04173, EC 2.6.1.52). Catalysed by phosphoserine aminotransferase: serC (E3D81_03450).
3. O-Phospho-L-serine => L-Serine. Reaction R00582. No gene is listed for this step.

## Reaction sequence 20 (genes listed for only part of it)
1. D-Ribulose 5-phosphate + Formaldehyde <=> D-arabino-Hex-3-ulose 6-phosphate. Reaction R05338. No gene is listed for this step.
2. D-arabino-Hex-3-ulose 6-phosphate <=> D-Fructose 6-phosphate. Reaction R05339. No gene is listed for this step.
3. D-Fructose 6-phosphate <=> D-Fructose 1,6-bisphosphate. ATP + D-Fructose 6-phosphate <=> ADP + D-Fructose 1,6-bisphosphate (R00756, EC 2.7.1.11). Catalysed by 6-phosphofructokinase 1: pfkA (E3D81_01030), pfkA (E3D81_06725).
4. D-Fructose 1,6-bisphosphate <=> D-Glyceraldehyde 3-phosphate. D-Fructose 1,6-bisphosphate <=> Glycerone phosphate + D-Glyceraldehyde 3-phosphate (R01068, EC 4.1.2.13). Catalysed by fructose-bisphosphate aldolase, class II: fbaA (E3D81_13405).

## Further reactions
L-Threonine => 2-Oxobutanoate. L-Threonine <=> 2-Oxobutanoate + Ammonia (R00996, EC 4.3.1.19). Catalysed by threonine dehydratase: ilvA (E3D81_02220).
L-Methionine => S-Adenosyl-L-methionine. Orthophosphate + Diphosphate + S-Adenosyl-L-methionine <=> ATP + L-Methionine + H2O (R00177, EC 2.5.1.6). Catalysed by S-adenosylmethionine synthetase: E3D81_16350.
N-Acetylornithine => L-Ornithine. N-Acetylornithine + H2O <=> Acetate + L-Ornithine (R00669, EC 3.5.1.16). Catalysed by acetylornithine deacetylase: E3D81_02595.
L-Arogenate => L-Phenylalanine. L-Arogenate <=> L-Phenylalanine + H2O + CO2 (R00691, EC 4.2.1.51). Catalysed by prephenate dehydratase: E3D81_07225.
D-Ribose 5-phosphate => 5-Phospho-alpha-D-ribose 1-diphosphate. ATP + D-Ribose 5-phosphate <=> AMP + 5-Phospho-alpha-D-ribose 1-diphosphate (R01049, EC 2.7.6.1). Catalysed by ribose-phosphate pyrophosphokinase: E3D81_02010.
3-Methyl-2-oxobutanoic acid => alpha-Isopropylmalate. alpha-Isopropylmalate + CoA <=> Acetyl-CoA + 3-Methyl-2-oxobutanoic acid + H2O (R01213, EC 2.3.3.13). Catalysed by 2-isopropylmalate synthase: E3D81_02215.
alpha-Isopropylmalate => (2R,3S)-3-Isopropylmalate. (2R,3S)-3-Isopropylmalate <=> alpha-Isopropylmalate (R10170, EC 4.2.1.33). Catalysed by 3-isopropylmalate/(R)-2-methylmalate dehydratase large subunit: leuC; 3-isopropylmalate/(R)-2-methylmalate dehydratase small subunit: leuD.
(2R,3S)-3-Isopropylmalate => 4-Methyl-2-oxopentanoate. (2R,3S)-3-Isopropylmalate + NAD+ <=> 4-Methyl-2-oxopentanoate + CO2 + NADH + H+ (R10052, EC 1.1.1.85). Catalysed by 3-isopropylmalate dehydrogenase: leuB.
L-Aspartate <=> Oxaloacetate. L-Aspartate + 2-Oxoglutarate <=> Oxaloacetate + L-Glutamate (R00355, EC 2.6.1.1). Catalysed by aspartate aminotransferase: E3D81_03565, E3D81_04245.
L-Aspartate => L-Asparagine. ATP + L-Aspartate + Ammonia <=> AMP + Diphosphate + L-Asparagine (R00483, EC 6.3.1.1). Catalysed by aspartate--ammonia ligase: E3D81_03900.
L-Aspartate => L-Asparagine. ATP + L-Aspartate + L-Glutamine + H2O <=> AMP + Diphosphate + L-Asparagine + L-Glutamate (R00578, EC 6.3.5.4). Catalysed by asparagine synthase (glutamine-hydrolysing): E3D81_06985.
L-Glutamate => L-Glutamine. ATP + L-Glutamate + Ammonia <=> ADP + Orthophosphate + L-Glutamine (R00253, EC 6.3.1.2). Catalysed by glutamine synthetase: E3D81_03080.
L-Glutamine => L-Glutamate. 2 L-Glutamate + NADP+ <=> L-Glutamine + 2-Oxoglutarate + NADPH + H+ (R00114, EC 1.4.1.13). Catalysed by glutamate synthase (NADPH) large chain: gltB (E3D81_03055); glutamate synthase (NADPH) small chain: E3D81_03060.
L-Threonine <=> Glycine. L-Threonine <=> Glycine + Acetaldehyde (R00751, EC 4.1.2.48). Catalysed by threonine aldolase: E3D81_12355.
Glycine <=> L-Serine. 5,10-Methylenetetrahydrofolate + Glycine + H2O <=> Tetrahydrofolate + L-Serine (R00945, EC 2.1.2.1). Catalysed by glycine hydroxymethyltransferase: E3D81_08980.
L-Serine => Pyruvate. L-Serine <=> Pyruvate + Ammonia (R00220, EC 4.3.1.17, 4.3.1.19). Catalysed by L-serine dehydratase: E3D81_01240; threonine dehydratase: ilvA.
(S)-1-Pyrroline-5-carboxylate => L-Proline. L-Proline + NAD+ <=> (S)-1-Pyrroline-5-carboxylate + NADH + H+ (R01248, EC 1.5.1.2). Catalysed by pyrroline-5-carboxylate reductase: proC.
O-Phospho-L-serine => L-Cysteine. O-Phospho-L-serine + Hydrogen sulfide <=> L-Cysteine + Orthophosphate (R07274, EC 2.5.1.47). Catalysed by cysteine synthase: E3D81_11760.
L-Phenylalanine => L-Tyrosine. Tetrahydrobiopterin + L-Phenylalanine + Oxygen <=> Dihydrobiopterin + L-Tyrosine + H2O (R01795, EC 1.14.16.1). Catalysed by phenylalanine-4-hydroxylase: E3D81_12285.
O-Acetyl-L-serine => S-Sulfo-L-cysteine. O-Acetyl-L-serine + Thiosulfate <=> S-Sulfo-L-cysteine + Acetate (R03132, EC 2.5.1.144). Catalysed by S-sulfo-L-cysteine synthase (O-acetyl-L-serine-dependent): cysM (E3D81_07930).
L-Histidinol => L-Histidine. L-Histidinol + 2 NAD+ + H2O <=> L-Histidine + 2 NADH + 2 H+ (R01158, EC 1.1.1.23). Catalysed by histidinol dehydrogenase: hisD.
L-Leucine <=> 4-Methyl-2-oxopentanoate. L-Leucine + 2-Oxoglutarate <=> 4-Methyl-2-oxopentanoate + L-Glutamate (R01090, EC 2.6.1.42). Catalysed by branched-chain amino acid aminotransferase: E3D81_02165, E3D81_03120, E3D81_08600.

This pathway is Biosynthesis of amino acids - Sphingobacterium sp. CZ-2.
KEGG pathway sphz01230
Class: Pathway map

This map presents a modular architecture of the biosynthesis pathways of twenty amino acids, which may be viewed as consisting of the core part and its extensions. The core part is the KEGG module for conversion of three-carbon compounds from glyceraldehyde-3P to pyruvate, together with the pathways around serine and glycine. This KEGG module is the most conserved one in the KEGG MODULE database and is found in almost all the completely sequenced genomes. The extensions are the pathways containing the reaction modules RM001, RM033, RM032, and RM002 for biosynthesis of branched-chain amino acids (left) and basic amino acids (bottom), and the pathways for biosynthesis of histidine and aromatic amino acids (top right). It is interesting to note that the so-called essential amino acids that cannot be synthesized in human and other organisms generally appear in these extensions. Furthermore, the bottom extension of basic amino acids appears to be most divergent containing multiple pathways for lysine biosynthesis and multiple gene sets for arginine biosynthesis.

## Modules complete in this genome
Lysine biosynthesis, DAP aminotransferase pathway, aspartate => lysine (M00527)
Valine/isoleucine biosynthesis, pyruvate => valine / 2-oxobutanoate => isoleucine (M00019)
Cysteine biosynthesis, serine => cysteine (M00021)
Tryptophan biosynthesis, chorismate => tryptophan (M00023)
Histidine biosynthesis, PRPP => histidine (M00026)
Cysteine biosynthesis, homocysteine + serine => cysteine (M00338)
Citrate cycle, first carbon oxidation, oxaloacetate => 2-oxoglutarate (M00010)
Glycolysis, core module involving three-carbon compounds (M00002)
PRPP biosynthesis, ribose-5P => PRPP (M00005)
Pentose phosphate pathway, non-oxidative phase, fructose-6P => ribose-5P (M00007)
Proline biosynthesis, glutamate => proline (M00015)
Threonine biosynthesis, aspartate => homoserine => threonine (M00018)
Isoleucine biosynthesis, threonine => 2-oxobutanoate => isoleucine (M00570)
Leucine biosynthesis, 2-oxoisovalerate => 2-oxoisocaproate (M00432)
